ecoli (jotech/gapseq): lipoate salvage I
Organism: an organism or community that the file does not name
3 reactions and 1 gene.

1. ATP:lipoate adenylyltransferase, EC 6.3.1.20
   ATP + Lipoate → PPi + Lipoyl-AMP  (cytosol)
   Genes: NP_418803.1

2. rxn07585, EC 6.3.1.20
   Apoprotein + Lipoyl-AMP → 2 H+ + AMP + Protein N6-(lipoyl)lysine  (cytosol)
   Genes: NP_418803.1

3. ATP:lipoate adenylyltransferase, EC 6.3.1.20
   ATP + (R)-Lipoic acid → PPi + Lipoyl-AMP  (cytosol)
   Genes: NP_418803.1